One subsystem of modelSCE_HSA (edkerk/pcSecYeastSpecies), a genome-scale metabolic model of Saccharomyces cerevisiae S288C: 9745 reactions and 290 genes (part 21 of 40).
The model file names no subsystems; reactions are grouped by the subsystem or pathway that their identifiers have in BiGG, VMH, KEGG or MetaCyc, so a group may be only a fragment of its pathway.

5079. YGL255W_COPII_common_ERGLA_Ypt1p_Uso1p_bug1p_Bet3p_Bet5p_Trs20p_Trs23p_Trs31p_Trs33p COPII fusion
   H2O [cytoplasm] + GTP [cytoplasm] + YGL255W_COP_coated [cytoplasm] => H+ [cytoplasm] + phosphate [cytoplasm] + GDP [cytoplasm] + YGL255W [Golgi]

5080. YGL255W mature LDSV Arf1p Sec3p Sec5p Sec6p Sec8p Sec10p Sec15p Exo70p Exo84p Sec4p Chc1p Clc1p
   H2O [cytoplasm] + GTP [cytoplasm] + YGL255W_mature [Golgi] => H+ [cytoplasm] + phosphate [cytoplasm] + GDP [cytoplasm] + YGL255W_folding [cell envelope]

5081. r_4591_1_fwd_complex_formation
   YGL255W_folding [cell envelope] => r_4591_1_fwd_complex [cytoplasm]

5082. r_4591_1_rvs_complex_formation
   YGL255W_folding [cell envelope] => r_4591_1_rvs_complex [cytoplasm]

5083. Importing YGL256W into m
   YGL256W_peptide [cytoplasm] => YGL256W_peptide [mitochondrion]

5084. export YGL256W subunit from m
   YGL256W_subunit [mitochondrion] => YGL256W_subunit [cytoplasm]

5085. Importing YGR010W into n
   YGR010W_peptide [cytoplasm] => YGR010W_peptide [nucleus]

5086. export YGR010W subunit from n
   YGR010W_subunit [nucleus] => YGR010W_subunit [cytoplasm]

5087. Importing YGR012W into m
   YGR012W_peptide [cytoplasm] => YGR012W_peptide [mitochondrion]

5088. export YGR012W subunit from m
   YGR012W_subunit [mitochondrion] => YGR012W_subunit [cytoplasm]

5089. YGR020C_Post_translation_PSTA_sec_BIP_NEFS_complex
   3 H2O [cytoplasm] + 3 ATP [cytoplasm] + YGR020C_translocate_3 [cytoplasm] => 3 H+ [cytoplasm] + 3 phosphate [cytoplasm] + 3 ADP [cytoplasm] + YGR020C [endoplasmic reticulum]

5090. YGR020C_Survaliancecplx formation of misfoled protein_Yos9p_Hrd1p_Hrd3p
   8 Ubiquitin_for_Transfer [cytoplasm] + YGR020C_misf_G5 [endoplasmic reticulum] => 8 Ubiquitin [cytoplasm] + YGR020C_misf_G6 [cytoplasm]

5091. YGR020C_COPII_common_ERGLA_Sec12p_Sar1p_Sec23p_Sec24p_Erv29p COPII formation
   YGR020C_COP_coated [endoplasmic reticulum] => YGR020C_COP_coated [cytoplasm]

5092. YGR020C_COPII_common_ERGLA_Ypt1p_Uso1p_bug1p_Bet3p_Bet5p_Trs20p_Trs23p_Trs31p_Trs33p COPII fusion
   H2O [cytoplasm] + GTP [cytoplasm] + YGR020C_COP_coated [cytoplasm] => H+ [cytoplasm] + phosphate [cytoplasm] + GDP [cytoplasm] + YGR020C [Golgi]

5093. YGR020C mature CPYI Gga1p Gga2p Arf1p Apl4p Apl2p Apm1p Aps1p Chc1p Clc1p Pep12p Vps45p Vps5p Swa2p
   4 H2O [cytoplasm] + 4 GTP [cytoplasm] + YGR020C_mature [Golgi] => 4 H+ [cytoplasm] + 4 phosphate [cytoplasm] + 4 GDP [cytoplasm] + YGR020C_mature_CPY_G1 [vacuole]

5094. YGR020C mature CPYII Vps4p Vps27p Apl6p Aps3p Apm3p Apl5p Vam3p
   H2O [cytoplasm] + ATP [cytoplasm] + YGR020C_mature_CPY_G1 [vacuole] => H+ [cytoplasm] + phosphate [cytoplasm] + ADP [cytoplasm] + YGR020C_folding [vacuole]

5095. YGR032W_Post_translation_PSTA_sec_BIP_NEFS_complex
   47 H2O [cytoplasm] + 47 ATP [cytoplasm] + YGR032W_translocate_3 [cytoplasm] => 47 H+ [cytoplasm] + 47 phosphate [cytoplasm] + 47 ADP [cytoplasm] + YGR032W [endoplasmic reticulum]

5096. YGR032W_Survaliancecplx formation of misfoled protein_Yos9p_Hrd1p_Hrd3p
   8 Ubiquitin_for_Transfer [cytoplasm] + YGR032W_misf_G5 [endoplasmic reticulum] => 8 Ubiquitin [cytoplasm] + YGR032W_misf_G6 [cytoplasm]

5097. YGR032W_COPII_common_ERGLA_Sec12p_Sar1p_Sec23p_Sec24p_Erv29p COPII formation
   YGR032W_COP_coated [endoplasmic reticulum] => YGR032W_COP_coated [cytoplasm]

5098. YGR032W_COPII_common_ERGLA_Ypt1p_Uso1p_bug1p_Bet3p_Bet5p_Trs20p_Trs23p_Trs31p_Trs33p COPII fusion
   H2O [cytoplasm] + GTP [cytoplasm] + YGR032W_COP_coated [cytoplasm] => H+ [cytoplasm] + phosphate [cytoplasm] + GDP [cytoplasm] + YGR032W [Golgi]

5099. YGR032W mature LDSV Arf1p Sec3p Sec5p Sec6p Sec8p Sec10p Sec15p Exo70p Exo84p Sec4p Chc1p Clc1p
   H2O [cytoplasm] + GTP [cytoplasm] + YGR032W_mature [Golgi] => H+ [cytoplasm] + phosphate [cytoplasm] + GDP [cytoplasm] + YGR032W_folding [cell envelope]

5100. r_0005_1_complex_formation
   YGR032W_folding [cell envelope] => r_0005_1_complex [cytoplasm]

5101. YGR036C_Post_translation_PSTA_sec_BIP_NEFS_complex
   6 H2O [cytoplasm] + 6 ATP [cytoplasm] + YGR036C_translocate_3 [cytoplasm] => 6 H+ [cytoplasm] + 6 phosphate [cytoplasm] + 6 ADP [cytoplasm] + YGR036C [endoplasmic reticulum]

5102. YGR036C_ERADM_sec_Sbh1p_Sss1p_Ssh1p_Cdc48p_Ubx2p_Ufd1p_Npl4p_complex
   8 Ubiquitin_for_Transfer [cytoplasm] + YGR036C_misf_G5 [endoplasmic reticulum] => 8 Ubiquitin [cytoplasm] + YGR036C_misf_G6 [cytoplasm]

5103. YGR036C_COPII_common_ERGLA_Sec12p_Sar1p_Sec23p_Sec24p_Erv29p COPII formation
   YGR036C_COP_coated [endoplasmic reticulum] => YGR036C_COP_coated [cytoplasm]

5104. YGR036C_COPII_common_ERGLA_Ypt1p_Uso1p_bug1p_Bet3p_Bet5p_Trs20p_Trs23p_Trs31p_Trs33p COPII fusion
   H2O [cytoplasm] + GTP [cytoplasm] + YGR036C_COP_coated [cytoplasm] => H+ [cytoplasm] + phosphate [cytoplasm] + GDP [cytoplasm] + YGR036C [Golgi]

5105. YGR036C mature GLER COPI formation Arf1p Gea1p Gea2p Rer1p Erd2p Cop1p Sec26p Sec27p Sec21p Ret2p Sec28p Ret3p
   2 H2O [cytoplasm] + 2 GTP [cytoplasm] + YGR036C_mature [Golgi] => 2 H+ [cytoplasm] + 2 phosphate [cytoplasm] + 2 GDP [cytoplasm] + YGR036C_mature_COPI_G1 [cytoplasm]

5106. YGR036C mature GLER COPI uncoating and fission Rer1p Ret2p Cop1p Sec27p Sec21p Bet1p
   YGR036C_mature_COPI_G1 [cytoplasm] => YGR036C_mature [endoplasmic reticulum]

5107. YGR036C_mature_GLER3_final demand
   YGR036C_mature [endoplasmic reticulum] => YGR036C_folding [endoplasmic reticulum membrane]

5108. r_4250_fwd_complex_formation
   YGR036C_folding [endoplasmic reticulum membrane] => r_4250_fwd_complex [cytoplasm]

5109. r_4250_rvs_complex_formation
   YGR036C_folding [endoplasmic reticulum membrane] => r_4250_rvs_complex [cytoplasm]

5110. r_4691_complex_formation
   YGR036C_folding [endoplasmic reticulum membrane] => r_4691_complex [cytoplasm]

5111. Importing YGR043C into n
   YGR043C_peptide [cytoplasm] => YGR043C_peptide [nucleus]

5112. export YGR043C subunit from n
   YGR043C_subunit [nucleus] => YGR043C_subunit [cytoplasm]

5113. Importing YGR046W into m
   YGR046W_peptide [cytoplasm] => YGR046W_peptide [mitochondrion]

5114. export YGR046W subunit from m
   YGR046W_subunit [mitochondrion] => YGR046W_subunit [cytoplasm]

5115. YGR055W_Post_translation_PSTA_sec_BIP_NEFS_complex
   14 H2O [cytoplasm] + 14 ATP [cytoplasm] + YGR055W_translocate_3 [cytoplasm] => 14 H+ [cytoplasm] + 14 phosphate [cytoplasm] + 14 ADP [cytoplasm] + YGR055W [endoplasmic reticulum]

5116. YGR055W_Survaliancecplx formation of misfoled protein_Yos9p_Hrd1p_Hrd3p
   8 Ubiquitin_for_Transfer [cytoplasm] + YGR055W_misf_G5 [endoplasmic reticulum] => 8 Ubiquitin [cytoplasm] + YGR055W_misf_G6 [cytoplasm]

5117. YGR055W_COPII_common_ERGLA_Sec12p_Sar1p_Sec23p_Sec24p_Erv29p COPII formation
   YGR055W_COP_coated [endoplasmic reticulum] => YGR055W_COP_coated [cytoplasm]

5118. YGR055W_COPII_common_ERGLA_Ypt1p_Uso1p_bug1p_Bet3p_Bet5p_Trs20p_Trs23p_Trs31p_Trs33p COPII fusion
   H2O [cytoplasm] + GTP [cytoplasm] + YGR055W_COP_coated [cytoplasm] => H+ [cytoplasm] + phosphate [cytoplasm] + GDP [cytoplasm] + YGR055W [Golgi]

5119. YGR055W mature LDSV Arf1p Sec3p Sec5p Sec6p Sec8p Sec10p Sec15p Exo70p Exo84p Sec4p Chc1p Clc1p
   H2O [cytoplasm] + GTP [cytoplasm] + YGR055W_mature [Golgi] => H+ [cytoplasm] + phosphate [cytoplasm] + GDP [cytoplasm] + YGR055W_folding [cell envelope]

5120. r_1214_5_fwd_complex_formation
   YGR055W_folding [cell envelope] => r_1214_5_fwd_complex [cytoplasm]

5121. r_1214_5_rvs_complex_formation
   YGR055W_folding [cell envelope] => r_1214_5_rvs_complex [cytoplasm]

5122. YGR060W Signal peptidase
   H2O [cytoplasm] + YGR060W_translocate_3 [cytoplasm] => YGR060W [endoplasmic reticulum] + YGR060W_sp [endoplasmic reticulum]

5123. YGR060W_export sp to cytosol
   YGR060W_sp [endoplasmic reticulum] => YGR060W_sp [cytoplasm]

5124. YGR060W_Survaliancecplx formation of misfoled protein_Yos9p_Hrd1p_Hrd3p
   8 Ubiquitin_for_Transfer [cytoplasm] + YGR060W_misf_G5 [endoplasmic reticulum] => 8 Ubiquitin [cytoplasm] + YGR060W_misf_G6 [cytoplasm]

5125. YGR060W_COPII_common_ERGLA_Sec12p_Sar1p_Sec23p_Sec24p_Erv29p COPII formation
   YGR060W_COP_coated [endoplasmic reticulum] => YGR060W_COP_coated [cytoplasm]

5126. YGR060W_COPII_common_ERGLA_Ypt1p_Uso1p_bug1p_Bet3p_Bet5p_Trs20p_Trs23p_Trs31p_Trs33p COPII fusion
   H2O [cytoplasm] + GTP [cytoplasm] + YGR060W_COP_coated [cytoplasm] => H+ [cytoplasm] + phosphate [cytoplasm] + GDP [cytoplasm] + YGR060W [Golgi]

5127. YGR060W mature LDSV Arf1p Sec3p Sec5p Sec6p Sec8p Sec10p Sec15p Exo70p Exo84p Sec4p Chc1p Clc1p
   H2O [cytoplasm] + GTP [cytoplasm] + YGR060W_mature [Golgi] => H+ [cytoplasm] + phosphate [cytoplasm] + GDP [cytoplasm] + YGR060W_folding [cell envelope]

5128. r_0238_complex_formation
   YGR060W_folding [cell envelope] => r_0238_complex [cytoplasm]

5129. r_0239_complex_formation
   YGR060W_folding [cell envelope] => r_0239_complex [cytoplasm]

5130. r_0240_complex_formation
   YGR060W_folding [cell envelope] => r_0240_complex [cytoplasm]

5131. r_0241_complex_formation
   YGR060W_folding [cell envelope] => r_0241_complex [cytoplasm]

5132. Importing YGR062C into m
   YGR062C_peptide [cytoplasm] => YGR062C_peptide [mitochondrion]

5133. export YGR062C subunit from m
   YGR062C_subunit [mitochondrion] => YGR062C_subunit [cytoplasm]

5134. YGR065C_Post_translation_PSTA_sec_BIP_NEFS_complex
   15 H2O [cytoplasm] + 15 ATP [cytoplasm] + YGR065C_translocate_3 [cytoplasm] => 15 H+ [cytoplasm] + 15 phosphate [cytoplasm] + 15 ADP [cytoplasm] + YGR065C [endoplasmic reticulum]

5135. YGR065C_Survaliancecplx formation of misfoled protein_Yos9p_Hrd1p_Hrd3p
   8 Ubiquitin_for_Transfer [cytoplasm] + YGR065C_misf_G5 [endoplasmic reticulum] => 8 Ubiquitin [cytoplasm] + YGR065C_misf_G6 [cytoplasm]

5136. YGR065C_COPII_common_ERGLA_Sec12p_Sar1p_Sec23p_Sec24p_Erv29p COPII formation
   YGR065C_COP_coated [endoplasmic reticulum] => YGR065C_COP_coated [cytoplasm]

5137. YGR065C_COPII_common_ERGLA_Ypt1p_Uso1p_bug1p_Bet3p_Bet5p_Trs20p_Trs23p_Trs31p_Trs33p COPII fusion
   H2O [cytoplasm] + GTP [cytoplasm] + YGR065C_COP_coated [cytoplasm] => H+ [cytoplasm] + phosphate [cytoplasm] + GDP [cytoplasm] + YGR065C [Golgi]

5138. YGR065C mature LDSV Arf1p Sec3p Sec5p Sec6p Sec8p Sec10p Sec15p Exo70p Exo84p Sec4p Chc1p Clc1p
   H2O [cytoplasm] + GTP [cytoplasm] + YGR065C_mature [Golgi] => H+ [cytoplasm] + phosphate [cytoplasm] + GDP [cytoplasm] + YGR065C_folding [cell envelope]

5139. r_1119_complex_formation
   YGR065C_folding [cell envelope] => r_1119_complex [cytoplasm]

5140. Importing YGR096W into m
   YGR096W_peptide [cytoplasm] => YGR096W_peptide [mitochondrion]

5141. export YGR096W subunit from m
   YGR096W_subunit [mitochondrion] => YGR096W_subunit [cytoplasm]

5142. Importing YGR110W into m
   YGR110W_peptide [cytoplasm] => YGR110W_peptide [mitochondrion]

5143. export YGR110W subunit from m
   YGR110W_subunit [mitochondrion] => YGR110W_subunit [cytoplasm]

5144. YGR121C Signal peptidase
   H2O [cytoplasm] + YGR121C_translocate_3 [cytoplasm] => YGR121C [endoplasmic reticulum] + YGR121C_sp [endoplasmic reticulum]

5145. YGR121C_export sp to cytosol
   YGR121C_sp [endoplasmic reticulum] => YGR121C_sp [cytoplasm]

5146. YGR121C_Survaliancecplx formation of misfoled protein_Yos9p_Hrd1p_Hrd3p
   8 Ubiquitin_for_Transfer [cytoplasm] + YGR121C_misf_G5 [endoplasmic reticulum] => 8 Ubiquitin [cytoplasm] + YGR121C_misf_G6 [cytoplasm]

5147. YGR121C_COPII_common_ERGLA_Sec12p_Sar1p_Sec23p_Sec24p_Erv29p COPII formation
   YGR121C_COP_coated [endoplasmic reticulum] => YGR121C_COP_coated [cytoplasm]

5148. YGR121C_COPII_common_ERGLA_Ypt1p_Uso1p_bug1p_Bet3p_Bet5p_Trs20p_Trs23p_Trs31p_Trs33p COPII fusion
   H2O [cytoplasm] + GTP [cytoplasm] + YGR121C_COP_coated [cytoplasm] => H+ [cytoplasm] + phosphate [cytoplasm] + GDP [cytoplasm] + YGR121C [Golgi]

5149. YGR121C mature LDSV Arf1p Sec3p Sec5p Sec6p Sec8p Sec10p Sec15p Exo70p Exo84p Sec4p Chc1p Clc1p
   H2O [cytoplasm] + GTP [cytoplasm] + YGR121C_mature [Golgi] => H+ [cytoplasm] + phosphate [cytoplasm] + GDP [cytoplasm] + YGR121C_folding [cell envelope]

5150. r_1115_2_fwd_complex_formation
   YGR121C_folding [cell envelope] => r_1115_2_fwd_complex [cytoplasm]

5151. r_1115_2_rvs_complex_formation
   YGR121C_folding [cell envelope] => r_1115_2_rvs_complex [cytoplasm]

5152. YGR138C_Post_translation_PSTA_sec_BIP_NEFS_complex
   15 H2O [cytoplasm] + 15 ATP [cytoplasm] + YGR138C_translocate_3 [cytoplasm] => 15 H+ [cytoplasm] + 15 phosphate [cytoplasm] + 15 ADP [cytoplasm] + YGR138C [endoplasmic reticulum]

5153. YGR138C_Survaliancecplx formation of misfoled protein_Yos9p_Hrd1p_Hrd3p
   8 Ubiquitin_for_Transfer [cytoplasm] + YGR138C_misf_G5 [endoplasmic reticulum] => 8 Ubiquitin [cytoplasm] + YGR138C_misf_G6 [cytoplasm]

5154. YGR138C_COPII_common_ERGLA_Sec12p_Sar1p_Sec23p_Sec24p_Erv29p COPII formation
   YGR138C_COP_coated [endoplasmic reticulum] => YGR138C_COP_coated [cytoplasm]

5155. YGR138C_COPII_common_ERGLA_Ypt1p_Uso1p_bug1p_Bet3p_Bet5p_Trs20p_Trs23p_Trs31p_Trs33p COPII fusion
   H2O [cytoplasm] + GTP [cytoplasm] + YGR138C_COP_coated [cytoplasm] => H+ [cytoplasm] + phosphate [cytoplasm] + GDP [cytoplasm] + YGR138C [Golgi]

5156. YGR138C mature LDSV Arf1p Sec3p Sec5p Sec6p Sec8p Sec10p Sec15p Exo70p Exo84p Sec4p Chc1p Clc1p
   H2O [cytoplasm] + GTP [cytoplasm] + YGR138C_mature [Golgi] => H+ [cytoplasm] + phosphate [cytoplasm] + GDP [cytoplasm] + YGR138C_folding [cell envelope]

5157. r_1262_1_fwd_complex_formation
   YGR138C_folding [cell envelope] => r_1262_1_fwd_complex [cytoplasm]

5158. r_1262_1_rvs_complex_formation
   YGR138C_folding [cell envelope] => r_1262_1_rvs_complex [cytoplasm]

5159. r_1263_1_fwd_complex_formation
   YGR138C_folding [cell envelope] => r_1263_1_fwd_complex [cytoplasm]

5160. r_1263_1_rvs_complex_formation
   YGR138C_folding [cell envelope] => r_1263_1_rvs_complex [cytoplasm]

5161. YGR143W Signal peptidase
   H2O [cytoplasm] + YGR143W_translocate_3 [cytoplasm] => YGR143W [endoplasmic reticulum] + YGR143W_sp [endoplasmic reticulum]

5162. YGR143W_export sp to cytosol
   YGR143W_sp [endoplasmic reticulum] => YGR143W_sp [cytoplasm]

5163. YGR143W_M9_Survaliancecplx formation of misfoled protein_Yos9p_Hrd1p_Hrd3p
   8 Ubiquitin_for_Transfer [cytoplasm] + YGR143W_M9_misf_G5 [endoplasmic reticulum] => 8 Ubiquitin [cytoplasm] + YGR143W_M9_misf_G6 [cytoplasm]

5164. YGR143W M9 ERAD sec Dsk2p Rad23p Png1p Uba1p complex
   YGR143W_M9_misf_G6 [cytoplasm] => 12 N-acetyl-alpha-D-glucosamine 1-phosphate [cytoplasm] + 42 D-mannose [endoplasmic reticulum] + YGR143W_misfolding [cytoplasm]

5165. YGR143W_M8_COPII_common_ERGLA_Sec12p_Sar1p_Sec23p_Sec24p_Erv29p COPII formation
   YGR143W_M8_COP_coated [endoplasmic reticulum] => YGR143W_M8_COP_coated [cytoplasm]

5166. YGR143W_M8_COPII_common_ERGLA_Ypt1p_Uso1p_bug1p_Bet3p_Bet5p_Trs20p_Trs23p_Trs31p_Trs33p COPII fusion
   H2O [cytoplasm] + GTP [cytoplasm] + YGR143W_M8_COP_coated [cytoplasm] => H+ [cytoplasm] + phosphate [cytoplasm] + GDP [cytoplasm] + YGR143W_M8 [Golgi]

5167. YGR143W M8 GNG G4 mature LDSV Arf1p Sec3p Sec5p Sec6p Sec8p Sec10p Sec15p Exo70p Exo84p Sec4p Chc1p Clc1p
   H2O [cytoplasm] + GTP [cytoplasm] + YGR143W_M8_GNG_G4_mature [Golgi] => H+ [cytoplasm] + phosphate [cytoplasm] + GDP [cytoplasm] + YGR143W_folding [cell envelope]

5168. r_0006_1_complex_formation
   YGR143W_folding [cell envelope] => r_0006_1_complex [cytoplasm]

5169. Importing YGR144W into n
   YGR144W_peptide [cytoplasm] => YGR144W_peptide [nucleus]

5170. export YGR144W subunit from n
   YGR144W_subunit [nucleus] => YGR144W_subunit [cytoplasm]

5171. Importing YGR154C into p
   YGR154C_peptide [cytoplasm] => YGR154C_peptide [peroxisome]

5172. export YGR154C subunit from p
   YGR154C_subunit [peroxisome] => YGR154C_subunit [cytoplasm]

5173. YGR157W_Post_translation_PSTA_sec_BIP_NEFS_complex
   22 H2O [cytoplasm] + 22 ATP [cytoplasm] + YGR157W_translocate_3 [cytoplasm] => 22 H+ [cytoplasm] + 22 phosphate [cytoplasm] + 22 ADP [cytoplasm] + YGR157W [endoplasmic reticulum]

5174. YGR157W_Survaliancecplx formation of misfoled protein_Yos9p_Hrd1p_Hrd3p
   8 Ubiquitin_for_Transfer [cytoplasm] + YGR157W_misf_G5 [endoplasmic reticulum] => 8 Ubiquitin [cytoplasm] + YGR157W_misf_G6 [cytoplasm]

5175. YGR157W_COPII_common_ERGLA_Sec12p_Sar1p_Sec23p_Sec24p_Erv29p COPII formation
   YGR157W_COP_coated [endoplasmic reticulum] => YGR157W_COP_coated [cytoplasm]

5176. YGR157W_COPII_common_ERGLA_Ypt1p_Uso1p_bug1p_Bet3p_Bet5p_Trs20p_Trs23p_Trs31p_Trs33p COPII fusion
   H2O [cytoplasm] + GTP [cytoplasm] + YGR157W_COP_coated [cytoplasm] => H+ [cytoplasm] + phosphate [cytoplasm] + GDP [cytoplasm] + YGR157W [Golgi]

5177. YGR157W mature LDSV Arf1p Sec3p Sec5p Sec6p Sec8p Sec10p Sec15p Exo70p Exo84p Sec4p Chc1p Clc1p
   H2O [cytoplasm] + GTP [cytoplasm] + YGR157W_mature [Golgi] => H+ [cytoplasm] + phosphate [cytoplasm] + GDP [cytoplasm] + YGR157W_folding [cell envelope]

5178. r_2488_1_complex_formation
   YGR157W_folding [cell envelope] => r_2488_1_complex [cytoplasm]

5179. r_2489_1_complex_formation
   YGR157W_folding [cell envelope] => r_2489_1_complex [cytoplasm]

5180. r_2490_1_complex_formation
   YGR157W_folding [cell envelope] => r_2490_1_complex [cytoplasm]

5181. r_2491_1_complex_formation
   YGR157W_folding [cell envelope] => r_2491_1_complex [cytoplasm]

5182. r_2492_1_complex_formation
   YGR157W_folding [cell envelope] => r_2492_1_complex [cytoplasm]

5183. r_2493_1_complex_formation
   YGR157W_folding [cell envelope] => r_2493_1_complex [cytoplasm]

5184. r_2494_1_complex_formation
   YGR157W_folding [cell envelope] => r_2494_1_complex [cytoplasm]

5185. r_2495_1_complex_formation
   YGR157W_folding [cell envelope] => r_2495_1_complex [cytoplasm]

5186. YGR170W_Post_translation_PSTA_sec_BIP_NEFS_complex
   28 H2O [cytoplasm] + 28 ATP [cytoplasm] + YGR170W_translocate_3 [cytoplasm] => 28 H+ [cytoplasm] + 28 phosphate [cytoplasm] + 28 ADP [cytoplasm] + YGR170W [endoplasmic reticulum]

5187. YGR170W_Survaliancecplx formation of misfoled protein_Yos9p_Hrd1p_Hrd3p
   8 Ubiquitin_for_Transfer [cytoplasm] + YGR170W_misf_G5 [endoplasmic reticulum] => 8 Ubiquitin [cytoplasm] + YGR170W_misf_G6 [cytoplasm]

5188. YGR170W_COPII_common_ERGLA_Sec12p_Sar1p_Sec23p_Sec24p_Erv29p COPII formation
   YGR170W_COP_coated [endoplasmic reticulum] => YGR170W_COP_coated [cytoplasm]

5189. YGR170W_COPII_common_ERGLA_Ypt1p_Uso1p_bug1p_Bet3p_Bet5p_Trs20p_Trs23p_Trs31p_Trs33p COPII fusion
   H2O [cytoplasm] + GTP [cytoplasm] + YGR170W_COP_coated [cytoplasm] => H+ [cytoplasm] + phosphate [cytoplasm] + GDP [cytoplasm] + YGR170W [Golgi]

5190. Importing YGR171C into m
   YGR171C_peptide [cytoplasm] => YGR171C_peptide [mitochondrion]

5191. export YGR171C subunit from m
   YGR171C_subunit [mitochondrion] => YGR171C_subunit [cytoplasm]

5192. YGR175C_Post_translation_PSTA_sec_BIP_NEFS_complex
   12 H2O [cytoplasm] + 12 ATP [cytoplasm] + YGR175C_translocate_3 [cytoplasm] => 12 H+ [cytoplasm] + 12 phosphate [cytoplasm] + 12 ADP [cytoplasm] + YGR175C [endoplasmic reticulum]

5193. YGR175C_ERADM_sec_Sbh1p_Sss1p_Ssh1p_Cdc48p_Ubx2p_Ufd1p_Npl4p_complex
   8 Ubiquitin_for_Transfer [cytoplasm] + YGR175C_misf_G5 [endoplasmic reticulum] => 8 Ubiquitin [cytoplasm] + YGR175C_misf_G6 [cytoplasm]

5194. YGR175C_COPII_common_ERGLA_Sec12p_Sar1p_Sec23p_Sec24p_Erv29p COPII formation
   YGR175C_COP_coated [endoplasmic reticulum] => YGR175C_COP_coated [cytoplasm]

5195. YGR175C_COPII_common_ERGLA_Ypt1p_Uso1p_bug1p_Bet3p_Bet5p_Trs20p_Trs23p_Trs31p_Trs33p COPII fusion
   H2O [cytoplasm] + GTP [cytoplasm] + YGR175C_COP_coated [cytoplasm] => H+ [cytoplasm] + phosphate [cytoplasm] + GDP [cytoplasm] + YGR175C [Golgi]

5196. YGR175C mature GLER COPI formation Arf1p Gea1p Gea2p Rer1p Erd2p Cop1p Sec26p Sec27p Sec21p Ret2p Sec28p Ret3p
   2 H2O [cytoplasm] + 2 GTP [cytoplasm] + YGR175C_mature [Golgi] => 2 H+ [cytoplasm] + 2 phosphate [cytoplasm] + 2 GDP [cytoplasm] + YGR175C_mature_COPI_G1 [cytoplasm]

5197. YGR175C mature GLER COPI uncoating and fission Rer1p Ret2p Cop1p Sec27p Sec21p Bet1p
   YGR175C_mature_COPI_G1 [cytoplasm] => YGR175C_mature [endoplasmic reticulum]

5198. Importing YGR180C into n
   YGR180C_peptide [cytoplasm] => YGR180C_peptide [nucleus]

5199. export YGR180C subunit from n
   YGR180C_subunit [nucleus] => YGR180C_subunit [cytoplasm]

5200. Importing YGR183C into m
   YGR183C_peptide [cytoplasm] => YGR183C_peptide [mitochondrion]

5201. export YGR183C subunit from m
   YGR183C_subunit [mitochondrion] => YGR183C_subunit [cytoplasm]

5202. YGR191W_Post_translation_PSTA_sec_BIP_NEFS_complex
   15 H2O [cytoplasm] + 15 ATP [cytoplasm] + YGR191W_translocate_3 [cytoplasm] => 15 H+ [cytoplasm] + 15 phosphate [cytoplasm] + 15 ADP [cytoplasm] + YGR191W [endoplasmic reticulum]

5203. YGR191W_Survaliancecplx formation of misfoled protein_Yos9p_Hrd1p_Hrd3p
   8 Ubiquitin_for_Transfer [cytoplasm] + YGR191W_misf_G5 [endoplasmic reticulum] => 8 Ubiquitin [cytoplasm] + YGR191W_misf_G6 [cytoplasm]

5204. YGR191W_COPII_common_ERGLA_Sec12p_Sar1p_Sec23p_Sec24p_Erv29p COPII formation
   YGR191W_COP_coated [endoplasmic reticulum] => YGR191W_COP_coated [cytoplasm]

5205. YGR191W_COPII_common_ERGLA_Ypt1p_Uso1p_bug1p_Bet3p_Bet5p_Trs20p_Trs23p_Trs31p_Trs33p COPII fusion
   H2O [cytoplasm] + GTP [cytoplasm] + YGR191W_COP_coated [cytoplasm] => H+ [cytoplasm] + phosphate [cytoplasm] + GDP [cytoplasm] + YGR191W [Golgi]

5206. YGR191W mature LDSV Arf1p Sec3p Sec5p Sec6p Sec8p Sec10p Sec15p Exo70p Exo84p Sec4p Chc1p Clc1p
   H2O [cytoplasm] + GTP [cytoplasm] + YGR191W_mature [Golgi] => H+ [cytoplasm] + phosphate [cytoplasm] + GDP [cytoplasm] + YGR191W_folding [cell envelope]

5207. r_1201_2_fwd_complex_formation
   YGR191W_folding [cell envelope] => r_1201_2_fwd_complex [cytoplasm]

5208. r_1201_2_rvs_complex_formation
   YGR191W_folding [cell envelope] => r_1201_2_rvs_complex [cytoplasm]

5209. r_4590_fwd_complex_formation
   YGR191W_folding [cell envelope] => r_4590_fwd_complex [cytoplasm]

5210. r_4590_rvs_complex_formation
   YGR191W_folding [cell envelope] => r_4590_rvs_complex [cytoplasm]

5211. r_4592_1_fwd_complex_formation
   YGR191W_folding [cell envelope] => r_4592_1_fwd_complex [cytoplasm]

5212. r_4592_1_rvs_complex_formation
   YGR191W_folding [cell envelope] => r_4592_1_rvs_complex [cytoplasm]

5213. Importing YGR193C into m
   YGR193C_peptide [cytoplasm] => YGR193C_peptide [mitochondrion]

5214. export YGR193C subunit from m
   YGR193C_subunit [mitochondrion] => YGR193C_subunit [cytoplasm]

5215. Importing YGR208W into n
   YGR208W_peptide [cytoplasm] => YGR208W_peptide [nucleus]

5216. export YGR208W subunit from n
   YGR208W_subunit [nucleus] => YGR208W_subunit [cytoplasm]

5217. YGR209C_Post_translation_PSTA_sec_BIP_NEFS_complex
   3 H2O [cytoplasm] + 3 ATP [cytoplasm] + YGR209C_translocate_3 [cytoplasm] => 3 H+ [cytoplasm] + 3 phosphate [cytoplasm] + 3 ADP [cytoplasm] + YGR209C [endoplasmic reticulum]

5218. YGR209C_DSB_Survaliancecplx formation of misfoled protein_Yos9p_Hrd1p_Hrd3p
   8 Ubiquitin_for_Transfer [cytoplasm] + YGR209C_DSB_misf_G5 [endoplasmic reticulum] => 8 Ubiquitin [cytoplasm] + YGR209C_DSB_misf_G6 [cytoplasm]

5219. YGR209C_DSB_COPII_common_ERGLA_Sec12p_Sar1p_Sec23p_Sec24p_Erv29p COPII formation
   YGR209C_DSB_COP_coated [endoplasmic reticulum] => YGR209C_DSB_COP_coated [cytoplasm]

5220. YGR209C_DSB_COPII_common_ERGLA_Ypt1p_Uso1p_bug1p_Bet3p_Bet5p_Trs20p_Trs23p_Trs31p_Trs33p COPII fusion
   H2O [cytoplasm] + GTP [cytoplasm] + YGR209C_DSB_COP_coated [cytoplasm] => H+ [cytoplasm] + phosphate [cytoplasm] + GDP [cytoplasm] + YGR209C_DSB [Golgi]

5221. YGR209C DSB mature transportFromGolgiToOthercompartment
   YGR209C_DSB_mature [Golgi] => YGR209C_folding [Golgi membrane]

5222. r_0552_1_complex_formation
   2 YGR209C_folding [Golgi membrane] + 2 YLR109W_folding [cytoplasm] => r_0552_1_complex [cytoplasm]

5223. r_0883_1_complex_formation
   2 YGR209C_folding [Golgi membrane] + 2 YPR167C_folding [cytoplasm] => r_0883_1_complex [cytoplasm]

5224. r_0970_complex_formation
   2 YGR209C_folding [Golgi membrane] => r_0970_complex [cytoplasm]

5225. r_0971_complex_formation
   2 YGR209C_folding [Golgi membrane] => r_0971_complex [cytoplasm]

5226. r_0972_complex_formation
   2 YGR209C_folding [Golgi membrane] => r_0972_complex [cytoplasm]

5227. r_0973_complex_formation
   2 YGR209C_folding [Golgi membrane] => r_0973_complex [cytoplasm]

5228. r_1037_1_complex_formation
   2 YGR209C_folding [Golgi membrane] + YIL010W_folding [nucleus] => r_1037_1_complex [cytoplasm]

5229. YGR216C_Post_translation_PSTB_sec_Get1_Get2_complex
   YGR216C_translocate_2 [cytoplasm] => YGR216C [endoplasmic reticulum]

5230. YGR216C_GPI_removes the acyl chain from the inositol_Bst1p
   YGR216C_GPI_G1 [endoplasmic reticulum] => palmitate [endoplasmic reticulum membrane] + YGR216C_GPI_G2 [endoplasmic reticulum]

5231. YGR216C_GPI_G6_Survaliancecplx formation of misfoled protein_Yos9p_Hrd1p_Hrd3p
   8 Ubiquitin_for_Transfer [cytoplasm] + YGR216C_GPI_G6_misf_G5 [endoplasmic reticulum] => 8 Ubiquitin [cytoplasm] + YGR216C_GPI_G6_misf_G6 [cytoplasm]

5232. YGR216C_GPI_G6_COPII_GPI_ERGLB_Sec13p_Sec31p_Sec16p_Sed4p_Sec5p_Sec17p COPII formation
   YGR216C_GPI_G6_GPI_G1_COP [endoplasmic reticulum] => YGR216C_GPI_G6_GPI_G2_COP [cytoplasm]

5233. YGR216C_GPI_G6_COPII_GPI_ERGLB_Ypt1p_Uso1p_bug1p_Bet3p_Bet5p_Trs20p_Trs23p_Trs31p_Trs33p COPII fusion
   H2O [cytoplasm] + GTP [cytoplasm] + YGR216C_GPI_G6_GPI_G2_COP [cytoplasm] => H+ [cytoplasm] + phosphate [cytoplasm] + GDP [cytoplasm] + YGR216C_GPI_G6 [Golgi]

5234. YGR216C GPI G6 mature transportFromGolgiToOthercompartment
   YGR216C_GPI_G6_mature [Golgi] => YGR216C_folding [cytoplasm]

5235. YGR227W_Post_translation_PSTA_sec_BIP_NEFS_complex
   13 H2O [cytoplasm] + 13 ATP [cytoplasm] + YGR227W_translocate_3 [cytoplasm] => 13 H+ [cytoplasm] + 13 phosphate [cytoplasm] + 13 ADP [cytoplasm] + YGR227W [endoplasmic reticulum]

5236. YGR227W M9 ERADM sec Sbh1p Sss1p Ssh1p Cdc48p Ubx2p Ufd1p Npl4p complex
   8 Ubiquitin_for_Transfer [cytoplasm] + YGR227W_M9_misf_G5 [endoplasmic reticulum] => 8 Ubiquitin [cytoplasm] + YGR227W_M9_misf_G6 [cytoplasm]

5237. YGR227W M9 ERAD sec Dsk2p Rad23p Png1p Uba1p complex
   YGR227W_M9_misf_G6 [cytoplasm] => 6 N-acetyl-alpha-D-glucosamine 1-phosphate [cytoplasm] + 21 D-mannose [endoplasmic reticulum] + YGR227W_misfolding [cytoplasm]

5238. YGR227W_M8_COPII_common_ERGLA_Sec12p_Sar1p_Sec23p_Sec24p_Erv29p COPII formation
   YGR227W_M8_COP_coated [endoplasmic reticulum] => YGR227W_M8_COP_coated [cytoplasm]

5239. YGR227W_M8_COPII_common_ERGLA_Ypt1p_Uso1p_bug1p_Bet3p_Bet5p_Trs20p_Trs23p_Trs31p_Trs33p COPII fusion
   H2O [cytoplasm] + GTP [cytoplasm] + YGR227W_M8_COP_coated [cytoplasm] => H+ [cytoplasm] + phosphate [cytoplasm] + GDP [cytoplasm] + YGR227W_M8 [Golgi]

5240. YGR227W M8 GNG G4 mature GLER COPI formation Arf1p Gea1p Gea2p Rer1p Erd2p Cop1p Sec26p Sec27p Sec21p Ret2p Sec28p Ret3p
   2 H2O [cytoplasm] + 2 GTP [cytoplasm] + YGR227W_M8_GNG_G4_mature [Golgi] => 2 H+ [cytoplasm] + 2 phosphate [cytoplasm] + 2 GDP [cytoplasm] + YGR227W_M8_GNG_G4_mature_COPI_G1 [cytoplasm]

5241. YGR227W M8 GNG G4 mature GLER COPI uncoating and fission Rer1p Ret2p Cop1p Sec27p Sec21p Bet1p
   YGR227W_M8_GNG_G4_mature_COPI_G1 [cytoplasm] => YGR227W_mature [endoplasmic reticulum]

5242. YGR227W_M8_GNG_G4_mature_GLER3_final demand
   YGR227W_mature [endoplasmic reticulum] => YGR227W_folding [endoplasmic reticulum membrane]

5243. r_4253_fwd_complex_formation
   YGR227W_folding [endoplasmic reticulum membrane] => r_4253_fwd_complex [cytoplasm]

5244. r_4253_rvs_complex_formation
   YGR227W_folding [endoplasmic reticulum membrane] => r_4253_rvs_complex [cytoplasm]

5245. r_4690_complex_formation
   YGR227W_folding [endoplasmic reticulum membrane] => r_4690_complex [cytoplasm]

5246. Importing YGR243W into m
   YGR243W_peptide [cytoplasm] => YGR243W_peptide [mitochondrion]

5247. export YGR243W subunit from m
   YGR243W_subunit [mitochondrion] => YGR243W_subunit [cytoplasm]

5248. Importing YGR244C into m
   YGR244C_peptide [cytoplasm] => YGR244C_peptide [mitochondrion]

5249. export YGR244C subunit from m
   YGR244C_subunit [mitochondrion] => YGR244C_subunit [cytoplasm]

5250. YGR247W_Post_translation_PSTA_sec_BIP_NEFS_complex
   6 H2O [cytoplasm] + 6 ATP [cytoplasm] + YGR247W_translocate_3 [cytoplasm] => 6 H+ [cytoplasm] + 6 phosphate [cytoplasm] + 6 ADP [cytoplasm] + YGR247W [endoplasmic reticulum]

5251. YGR247W_Survaliancecplx formation of misfoled protein_Yos9p_Hrd1p_Hrd3p
   8 Ubiquitin_for_Transfer [cytoplasm] + YGR247W_misf_G5 [endoplasmic reticulum] => 8 Ubiquitin [cytoplasm] + YGR247W_misf_G6 [cytoplasm]

5252. YGR247W_COPII_common_ERGLA_Sec12p_Sar1p_Sec23p_Sec24p_Erv29p COPII formation
   YGR247W_COP_coated [endoplasmic reticulum] => YGR247W_COP_coated [cytoplasm]

5253. YGR247W_COPII_common_ERGLA_Ypt1p_Uso1p_bug1p_Bet3p_Bet5p_Trs20p_Trs23p_Trs31p_Trs33p COPII fusion
   H2O [cytoplasm] + GTP [cytoplasm] + YGR247W_COP_coated [cytoplasm] => H+ [cytoplasm] + phosphate [cytoplasm] + GDP [cytoplasm] + YGR247W [Golgi]

5254. Importing YGR255C into m
   YGR255C_peptide [cytoplasm] => YGR255C_peptide [mitochondrion]

5255. export YGR255C subunit from m
   YGR255C_subunit [mitochondrion] => YGR255C_subunit [cytoplasm]

5256. YGR260W_Post_translation_PSTA_sec_BIP_NEFS_complex
   13 H2O [cytoplasm] + 13 ATP [cytoplasm] + YGR260W_translocate_3 [cytoplasm] => 13 H+ [cytoplasm] + 13 phosphate [cytoplasm] + 13 ADP [cytoplasm] + YGR260W [endoplasmic reticulum]

5257. YGR260W_Survaliancecplx formation of misfoled protein_Yos9p_Hrd1p_Hrd3p
   8 Ubiquitin_for_Transfer [cytoplasm] + YGR260W_misf_G5 [endoplasmic reticulum] => 8 Ubiquitin [cytoplasm] + YGR260W_misf_G6 [cytoplasm]

5258. YGR260W_COPII_common_ERGLA_Sec12p_Sar1p_Sec23p_Sec24p_Erv29p COPII formation
   YGR260W_COP_coated [endoplasmic reticulum] => YGR260W_COP_coated [cytoplasm]

5259. YGR260W_COPII_common_ERGLA_Ypt1p_Uso1p_bug1p_Bet3p_Bet5p_Trs20p_Trs23p_Trs31p_Trs33p COPII fusion
   H2O [cytoplasm] + GTP [cytoplasm] + YGR260W_COP_coated [cytoplasm] => H+ [cytoplasm] + phosphate [cytoplasm] + GDP [cytoplasm] + YGR260W [Golgi]

5260. YGR260W mature LDSV Arf1p Sec3p Sec5p Sec6p Sec8p Sec10p Sec15p Exo70p Exo84p Sec4p Chc1p Clc1p
   H2O [cytoplasm] + GTP [cytoplasm] + YGR260W_mature [Golgi] => H+ [cytoplasm] + phosphate [cytoplasm] + GDP [cytoplasm] + YGR260W_folding [cell envelope]

5261. r_1235_fwd_complex_formation
   YGR260W_folding [cell envelope] => r_1235_fwd_complex [cytoplasm]

5262. r_1235_rvs_complex_formation
   YGR260W_folding [cell envelope] => r_1235_rvs_complex [cytoplasm]

5263. Importing YGR267C into n
   YGR267C_peptide [cytoplasm] => YGR267C_peptide [nucleus]

5264. export YGR267C subunit from n
   YGR267C_subunit [nucleus] => YGR267C_subunit [cytoplasm]

5265. YGR282C Signal peptidase
   H2O [cytoplasm] + YGR282C_translocate_3 [cytoplasm] => YGR282C [endoplasmic reticulum] + YGR282C_sp [endoplasmic reticulum]

5266. YGR282C_export sp to cytosol
   YGR282C_sp [endoplasmic reticulum] => YGR282C_sp [cytoplasm]

5267. YGR282C_M9_Survaliancecplx formation of misfoled protein_Yos9p_Hrd1p_Hrd3p
   8 Ubiquitin_for_Transfer [cytoplasm] + YGR282C_M9_misf_G5 [endoplasmic reticulum] => 8 Ubiquitin [cytoplasm] + YGR282C_M9_misf_G6 [cytoplasm]

5268. YGR282C M9 ERAD sec Dsk2p Rad23p Png1p Uba1p complex
   YGR282C_M9_misf_G6 [cytoplasm] => 4 N-acetyl-alpha-D-glucosamine 1-phosphate [cytoplasm] + 14 D-mannose [endoplasmic reticulum] + YGR282C_misfolding [cytoplasm]

5269. YGR282C_M8_COPII_common_ERGLA_Sec12p_Sar1p_Sec23p_Sec24p_Erv29p COPII formation
   YGR282C_M8_COP_coated [endoplasmic reticulum] => YGR282C_M8_COP_coated [cytoplasm]

5270. YGR282C_M8_COPII_common_ERGLA_Ypt1p_Uso1p_bug1p_Bet3p_Bet5p_Trs20p_Trs23p_Trs31p_Trs33p COPII fusion
   H2O [cytoplasm] + GTP [cytoplasm] + YGR282C_M8_COP_coated [cytoplasm] => H+ [cytoplasm] + phosphate [cytoplasm] + GDP [cytoplasm] + YGR282C_M8 [Golgi]

5271. YGR282C M8 GNG G4 mature HDSVI Arf1p Pep12p Swa2p Chc1p Clc1p Apl4p Apl2p Apm1p Aps1p
   H2O [cytoplasm] + GTP [cytoplasm] + YGR282C_M8_GNG_G4_mature [Golgi] => H+ [cytoplasm] + phosphate [cytoplasm] + GDP [cytoplasm] + YGR282C_M8_GNG_G4_mature [cell envelope]

5272. YGR282C M8 GNG G4 mature HDSVII Vps1p Chc1p Clc1p
   H2O [cytoplasm] + GTP [cytoplasm] + YGR282C_M8_GNG_G4_mature [cell envelope] => H+ [cytoplasm] + phosphate [cytoplasm] + GDP [cytoplasm] + YGR282C_folding [extracellular]

5273. r_0370_2_complex_formation
   YGR282C_folding [extracellular] => r_0370_2_complex [cytoplasm]

5274. Importing YGR286C into m
   YGR286C_peptide [cytoplasm] => YGR286C_peptide [mitochondrion]

5275. export YGR286C subunit from m
   YGR286C_subunit [mitochondrion] => YGR286C_subunit [cytoplasm]

5276. Importing YGR287C into m
   YGR287C_peptide [cytoplasm] => YGR287C_peptide [mitochondrion]

5277. export YGR287C subunit from m
   YGR287C_subunit [mitochondrion] => YGR287C_subunit [cytoplasm]

5278. YGR289C_Post_translation_PSTA_sec_BIP_NEFS_complex
   15 H2O [cytoplasm] + 15 ATP [cytoplasm] + YGR289C_translocate_3 [cytoplasm] => 15 H+ [cytoplasm] + 15 phosphate [cytoplasm] + 15 ADP [cytoplasm] + YGR289C [endoplasmic reticulum]

5279. YGR289C_M9_Survaliancecplx formation of misfoled protein_Yos9p_Hrd1p_Hrd3p
   8 Ubiquitin_for_Transfer [cytoplasm] + YGR289C_M9_misf_G5 [endoplasmic reticulum] => 8 Ubiquitin [cytoplasm] + YGR289C_M9_misf_G6 [cytoplasm]

5280. YGR289C M9 ERAD sec Dsk2p Rad23p Png1p Uba1p complex
   YGR289C_M9_misf_G6 [cytoplasm] => 2 N-acetyl-alpha-D-glucosamine 1-phosphate [cytoplasm] + 7 D-mannose [endoplasmic reticulum] + YGR289C_misfolding [cytoplasm]

5281. YGR289C_M8_COPII_common_ERGLA_Sec12p_Sar1p_Sec23p_Sec24p_Erv29p COPII formation
   YGR289C_M8_COP_coated [endoplasmic reticulum] => YGR289C_M8_COP_coated [cytoplasm]

5282. YGR289C_M8_COPII_common_ERGLA_Ypt1p_Uso1p_bug1p_Bet3p_Bet5p_Trs20p_Trs23p_Trs31p_Trs33p COPII fusion
   H2O [cytoplasm] + GTP [cytoplasm] + YGR289C_M8_COP_coated [cytoplasm] => H+ [cytoplasm] + phosphate [cytoplasm] + GDP [cytoplasm] + YGR289C_M8 [Golgi]

5283. YGR289C M8 GNG G4 mature LDSV Arf1p Sec3p Sec5p Sec6p Sec8p Sec10p Sec15p Exo70p Exo84p Sec4p Chc1p Clc1p
   H2O [cytoplasm] + GTP [cytoplasm] + YGR289C_M8_GNG_G4_mature [Golgi] => H+ [cytoplasm] + phosphate [cytoplasm] + GDP [cytoplasm] + YGR289C_folding [cell envelope]

5284. r_1227_3_complex_formation
   YGR289C_folding [cell envelope] => r_1227_3_complex [cytoplasm]

5285. r_2079_fwd_complex_formation
   YGR289C_folding [cell envelope] => r_2079_fwd_complex [cytoplasm]

5286. r_2079_rvs_complex_formation
   YGR289C_folding [cell envelope] => r_2079_rvs_complex [cytoplasm]

5287. YGR292W_Post_translation_PSTA_sec_BIP_NEFS_complex
   15 H2O [cytoplasm] + 15 ATP [cytoplasm] + YGR292W_translocate_3 [cytoplasm] => 15 H+ [cytoplasm] + 15 phosphate [cytoplasm] + 15 ADP [cytoplasm] + YGR292W [endoplasmic reticulum]

5288. YGR292W_Survaliancecplx formation of misfoled protein_Yos9p_Hrd1p_Hrd3p
   8 Ubiquitin_for_Transfer [cytoplasm] + YGR292W_misf_G5 [endoplasmic reticulum] => 8 Ubiquitin [cytoplasm] + YGR292W_misf_G6 [cytoplasm]

5289. YGR292W_COPII_common_ERGLA_Sec12p_Sar1p_Sec23p_Sec24p_Erv29p COPII formation
   YGR292W_COP_coated [endoplasmic reticulum] => YGR292W_COP_coated [cytoplasm]

5290. YGR292W_COPII_common_ERGLA_Ypt1p_Uso1p_bug1p_Bet3p_Bet5p_Trs20p_Trs23p_Trs31p_Trs33p COPII fusion
   H2O [cytoplasm] + GTP [cytoplasm] + YGR292W_COP_coated [cytoplasm] => H+ [cytoplasm] + phosphate [cytoplasm] + GDP [cytoplasm] + YGR292W [Golgi]

5291. YGR292W mature LDSV Arf1p Sec3p Sec5p Sec6p Sec8p Sec10p Sec15p Exo70p Exo84p Sec4p Chc1p Clc1p
   H2O [cytoplasm] + GTP [cytoplasm] + YGR292W_mature [Golgi] => H+ [cytoplasm] + phosphate [cytoplasm] + GDP [cytoplasm] + YGR292W_folding [cell envelope]

5292. r_0198_3_complex_formation
   YGR292W_folding [cell envelope] => r_0198_3_complex [cytoplasm]

5293. YHL003C_Post_translation_PSTA_sec_BIP_NEFS_complex
   10 H2O [cytoplasm] + 10 ATP [cytoplasm] + YHL003C_translocate_3 [cytoplasm] => 10 H+ [cytoplasm] + 10 phosphate [cytoplasm] + 10 ADP [cytoplasm] + YHL003C [endoplasmic reticulum]

5294. YHL003C M9 ERADM sec Sbh1p Sss1p Ssh1p Cdc48p Ubx2p Ufd1p Npl4p complex
   8 Ubiquitin_for_Transfer [cytoplasm] + YHL003C_M9_misf_G5 [endoplasmic reticulum] => 8 Ubiquitin [cytoplasm] + YHL003C_M9_misf_G6 [cytoplasm]

5295. YHL003C M9 ERAD sec Dsk2p Rad23p Png1p Uba1p complex
   YHL003C_M9_misf_G6 [cytoplasm] => 2 N-acetyl-alpha-D-glucosamine 1-phosphate [cytoplasm] + 7 D-mannose [endoplasmic reticulum] + YHL003C_misfolding [cytoplasm]

5296. YHL003C_M8_COPII_common_ERGLA_Sec12p_Sar1p_Sec23p_Sec24p_Erv29p COPII formation
   YHL003C_M8_COP_coated [endoplasmic reticulum] => YHL003C_M8_COP_coated [cytoplasm]

5297. YHL003C_M8_COPII_common_ERGLA_Ypt1p_Uso1p_bug1p_Bet3p_Bet5p_Trs20p_Trs23p_Trs31p_Trs33p COPII fusion
   H2O [cytoplasm] + GTP [cytoplasm] + YHL003C_M8_COP_coated [cytoplasm] => H+ [cytoplasm] + phosphate [cytoplasm] + GDP [cytoplasm] + YHL003C_M8 [Golgi]

5298. YHL003C M8 GNG G4 mature GLER COPI formation Arf1p Gea1p Gea2p Rer1p Erd2p Cop1p Sec26p Sec27p Sec21p Ret2p Sec28p Ret3p
   2 H2O [cytoplasm] + 2 GTP [cytoplasm] + YHL003C_M8_GNG_G4_mature [Golgi] => 2 H+ [cytoplasm] + 2 phosphate [cytoplasm] + 2 GDP [cytoplasm] + YHL003C_M8_GNG_G4_mature_COPI_G1 [cytoplasm]

5299. YHL003C M8 GNG G4 mature GLER COPI uncoating and fission Rer1p Ret2p Cop1p Sec27p Sec21p Bet1p
   YHL003C_M8_GNG_G4_mature_COPI_G1 [cytoplasm] => YHL003C_mature [endoplasmic reticulum]

5300. YHL003C_M8_GNG_G4_mature_GLER3_final demand
   YHL003C_mature [endoplasmic reticulum] => YHL003C_folding [endoplasmic reticulum membrane]

5301. r_0263_1_complex_formation
   YHL003C_folding [endoplasmic reticulum membrane] + YMR298W_folding [endoplasmic reticulum membrane] => r_0263_1_complex [cytoplasm]

5302. r_0264_1_complex_formation
   YHL003C_folding [endoplasmic reticulum membrane] + YMR298W_folding [endoplasmic reticulum membrane] => r_0264_1_complex [cytoplasm]

5303. r_0265_1_complex_formation
   YHL003C_folding [endoplasmic reticulum membrane] + YMR298W_folding [endoplasmic reticulum membrane] => r_0265_1_complex [cytoplasm]

Subsystem: Transport